# Nitrogen cycle - Roseovarius sp. AK1035
KEGG pathway rok01310
Organism: Roseovarius sp. AK1035 (Prokaryotes > Bacteria > Alphaproteobacteria > Roseovarius)
The steps and any description are KEGG's general ones. This genome's genes are matched to them by orthology.
Class: Pathway map

[Assimilatory nitrate reduction, nitrate => ammonia (module M00531, complete in this genome)]
1. Nitrate => Nitrite. Nitrite + Acceptor + H2O <=> Nitrate + Reduced acceptor (R00798, EC 1.7.99.-). Catalysed by assimilatory nitrate reductase catalytic subunit: RAK1035_0618.
2. Nitrite => Ammonia. Ammonia + 3 NAD+ + 2 H2O <=> Nitrite + 3 NADH + 3 H+ (R00787, EC 1.7.1.4). Catalysed by nitrite reductase [NAD(P)H] small subunit: RAK1035_0619; nitrite reductase [NAD(P)H] large subunit: RAK1035_0620. Alternatively: Ammonia + 3 NADP+ + 2 H2O <=> Nitrite + 3 NADPH + 3 H+ (R00789, EC 1.7.1.4). Catalysed by nitrite reductase [NAD(P)H] small subunit: RAK1035_0619; nitrite reductase [NAD(P)H] large subunit: RAK1035_0620.

[Further reactions]
- Nitrous oxide => Nitrogen. Nitrogen + 2 Ferricytochrome c + H2O <=> Nitrous oxide + 2 Ferrocytochrome c + 2 H+ (R02804, EC 1.7.2.4). Catalysed by nitrous-oxide reductase: RAK1035_2284.

[Modules complete in this genome]
- Assimilatory nitrate reduction, nitrate => ammonia (M00531)
